One subsystem of ecoli_ed1a (areias03/areias03.github.io), a genome-scale metabolic model of an organism or community that the file does not name: 12 reactions and 18 genes.
The model file names no subsystems; reactions are grouped by the subsystem or pathway that their identifiers have in BiGG, VMH, KEGG or MetaCyc, so a group may be only a fragment of its pathway.

- D-Glucose 6-phosphate + NADP+ <-> 6-phospho-D-glucono-1,5-lactone + H+ + NADPH in the cytosol. Glucose 6-phosphate dehydrogenase (EC 1.1.1.363, 1.1.1.49), encoded by WP_000301727.1.
- 6-phospho-D-glucono-1,5-lactone + H2O -> 6-Phospho-D-gluconate + H+ in the cytosol. 6-phosphogluconolactonase (EC 3.1.1.31), encoded by WP_000766886.1 or WP_000815414.1.
- 6-Phospho-D-gluconate -> 2-Dehydro-3-deoxy-D-gluconate 6-phosphate + H2O in the cytosol. 6-phosphogluconate dehydratase (EC 4.2.1.12), encoded by WP_001069461.1.
- 2-Dehydro-3-deoxy-D-gluconate 6-phosphate -> Glyceraldehyde 3-phosphate + Pyruvate in the cytosol. 2-dehydro-3-deoxy-phosphogluconate aldolase (EC 4.1.2.14, 4.1.2.55), encoded by WP_000800512.1.
- Glyceraldehyde 3-phosphate + Sedoheptulose 7-phosphate <-> D-Erythrose 4-phosphate + D-Fructose 6-phosphate in the cytosol. Transaldolase (EC 2.2.1.2), encoded by WP_000130187.1 or WP_001003703.1.
- Sedoheptulose 1,7-bisphosphate <-> Dihydroxyacetone phosphate + D-Erythrose 4-phosphate in the cytosol. Sedoheptulose 1,7-bisphosphate D-glyceraldehyde-3-phosphate-lyase (EC 4.1.2.13), encoded by WP_000034375.1 or WP_000457127.1 or WP_000961375.1.
- D-Erythrose 4-phosphate + D-Xylulose 5-phosphate <-> D-Fructose 6-phosphate + Glyceraldehyde 3-phosphate in the cytosol. Transketolase (EC 2.2.1.1), encoded by WP_000087312.1 or WP_000098601.1 or WP_001053224.1.
- Alpha-D-Ribose 5-phosphate + D-Xylulose 5-phosphate <-> Glyceraldehyde 3-phosphate + Sedoheptulose 7-phosphate in the cytosol. Transketolase (EC 2.2.1.1), encoded by WP_000087312.1 or WP_000098601.1 or WP_001053224.1.
- ATP + Sedoheptulose 7-phosphate -> ADP + H+ + Sedoheptulose 1,7-bisphosphate in the cytosol. Phosphofructokinase (s7p) (EC 2.7.1.11), encoded by WP_000591795.1.
- 6-Phospho-D-gluconate + NADP+ -> CO2 + NADPH + D-Ribulose 5-phosphate in the cytosol. Phosphogluconate dehydrogenase (EC 1.1.1.351, 1.1.1.44), encoded by WP_000043431.1.
- D-Ribulose 5-phosphate <-> D-Xylulose 5-phosphate in the cytosol. Ribulose 5-phosphate 3-epimerase (EC 5.1.3.1), encoded by WP_000816280.1.
- Alpha-D-Ribose 5-phosphate <-> D-Ribulose 5-phosphate in the cytosol. Ribose-5-phosphate isomerase (EC 5.3.1.6), encoded by WP_000189743.1 or WP_000716788.1.

Genes: WP_000800512.1, WP_001069461.1, WP_000034375.1, WP_000457127.1, WP_000961375.1, WP_000301727.1, WP_000043431.1, WP_000591795.1, WP_000766886.1, WP_000815414.1, WP_000816280.1, WP_000189743.1, WP_000716788.1, WP_000130187.1, WP_001003703.1, WP_000087312.1, WP_000098601.1, WP_001053224.1

Subsystem: Pentose phosphate pathway